One subsystem of AGORA2 Lysinibacillus sphaericus OT4b 31, a genome-scale metabolic model of Lysinibacillus sphaericus OT4b 31, version 2.01: 16 reactions and 34 genes.
Reactions are grouped by the subsystem they have in other AGORA2 strains.

1. aldehyde dehydrogenase (aminoacetaldehyde, nad[c]), EC 1.2.1.3
   Aminoacetaldehyde + H2O + NAD+ ⇌ Glycine + 2 H+ + NADH  (cytoplasm)
   Genes: WP_010860648.1 or H131_RS05960 or H131_RS04580 or H131_RS18475 or H131_RS10450 or H131_RS03555 or WP_010858182.1 or WP_010857780.1 or H131_RS18490

2. Acyl-CoA hydrolase
   Acyl coenzyme A + H2O ⇌ R total + CoA + 2 H+  (cytoplasm)
   Genes: H131_RS04595 or H131_RS18470

3. (R)-Acetoin racemase
   (R)-Acetoin ⇌ (S)-Acetoin  (cytoplasm)
   Genes: H131_RS07000 or WP_010858392.1

4. (S)-alpha-hydroxyglutarate dehydrogenase
   NAD+ + (S)-2-Hydroxyglutarate ⇌ 2-Oxoglutarate + H+ + NADH  (cytoplasm)
   Genes: WP_010857329.1

5. 2-Oxogluterate synthase, EC 1.2.4.2, 1.8.1.4, 2.3.1.61
   CO2 + NADH + Succinyl-CoA → 2-Oxoglutarate + CoA + NAD+  (cytoplasm)
   Genes: H131_RS11195 or H131_RS11200

6. alcohol dehydrogenase (glycerol), EC 1.1.1.1
   D-Glyceraldehyde + H+ + NADH ⇌ Glycerol + NAD+  (cytoplasm)
   Genes: WP_010861152.1 or H131_RS03550 or H131_RS06105 or WP_036130655.1 or WP_010858211.1 or H131_RS16160

7. alcohol dehydrogenase (butanol), EC 1.1.1.-
   butanol + NAD+ ⇌ Butanal + H+ + NADH  (cytoplasm)
   Genes: H131_RS02800 and unknown gene

8. 2-Hydroxyethylenedicarboxylate hydro-lyase
   enol-Oxaloacetate ⇌ Acetylenedicarboxylate + H2O  (cytoplasm)
   Genes: WP_010860913.1

9. acetylenedicarboxylate carboxy-lyase (pyruvate-forming)
   Acetylenedicarboxylate + H2O + H+ ⇌ CO2 + Pyruvate  (cytoplasm)
   Genes: WP_010860913.1

10. Lactaldehyde Dehydrogenase, EC 1.2.1.22
   H2O + (S)-lactaldehyde + NAD+ → 2 H+ + L-lactate + NADH  (cytoplasm)
   Genes: H131_RS04025

11. S lactate acetaldehyde lyase formate forming
   L-lactate → Acetaldehyde + Formate  (cytoplasm)
   Genes: H131_RS22845

12. acetaldehyde dehydrogenase (acetylating), EC 1.2.1.10
   Acetaldehyde + CoA + NAD+ ⇌ Acetyl-CoA + H+ + NADH  (cytoplasm)
   Genes: H131_RS09730

13. Acetyl-CoA:carbon-dioxide ligase (ADP-forming), EC 6.4.1.2
   Acetyl-CoA + Carboxybiotin-carboxyl-carrier protein → Holocarboxylase (biotin covalent bound to Lys residue of apoC) + Malonyl-CoA  (cytoplasm)
   Genes: (H131_RS16015 or H131_RS13480) and (H131_RS16020 or H131_RS13480)

14. Malic Enzyme (NADP), EC 1.1.1.40
   L-malate + NADP+ → CO2 + NADPH + Pyruvate  (cytoplasm)
   Genes: H131_RS09855

15. Methylglyoxal Synthase, EC 4.2.3.3
   Dihydroxyacetone phosphate → methylglyoxal + phosphate  (cytoplasm)
   Genes: H131_RS09180 or WP_010858830.1

16. Lactoylglutathione Lyase, EC 4.4.1.5
   Reduced glutathione + methylglyoxal → (R)-S-lactoylglutathionate(1-)  (cytoplasm)
   Genes: H131_RS17635

Subsystem: Pyruvate metabolism